One subsystem of SRR9220463.asm1 (Gibbons-Lab/2021_microbiome_course_data), a genome-scale metabolic model of an organism or community that the file does not name: 3 reactions and 3 genes.
The model file names no subsystems; reactions are grouped by the subsystem or pathway that their identifiers have in BiGG, VMH, KEGG or MetaCyc, so a group may be only a fragment of its pathway.

1. Myo-inositol 1-phosphatase
   H2O + 1D-myo-Inositol 1-phosphate => Myo-Inositol + Phosphate  (cytosol)
   Genes: k141_1_85

2. UDP-N-acetylglucosamine diphosphorylase
   N-Acetyl-D-glucosamine 1-phosphate + UTP + H+ => Diphosphate + UDP-N-acetyl-D-glucosamine  (cytosol)
   Genes: k141_167_65

3. UDP-N-acetylglucosamine 1-carboxyvinyltransferase
   Phosphoenolpyruvate + UDP-N-acetyl-D-glucosamine => Phosphate + UDP-N-acetyl-3-O-(1-carboxyvinyl)-D-glucosamine  (cytosol)
   Genes: k141_148_172

Subsystem: Cell Wall/Membrane/Envelope Metabolism